Cardiolipin Biosynthesis CL(i-14:0/15:0/19:0/22:0) (PW317842)

Organism: Mus musculus
Category: Metabolic
Propagated by homology from PW234792

Description
Cardiolipin (CL) is an important component of the inner mitochondrial membrane where it constitutes about 20% of the total lipid composition. It is essential for the optimal function of numerous enzymes that are involved in mitochondrial energy metabolism (Wikipedia). Cardiolipin biosynthesis occurs mainly in the mitochondria, but there also exists an alternative synthesis route for CDP-diacylglycerol that takes place in the endoplasmic reticulum. This second route may supplement this pathway. All membrane-localized enzymes are coloured dark green in the image. First, dihydroxyacetone phosphate (or glycerone phosphate) from glycolysis is used by the cytosolic enzyme glycerol-3-phosphate dehydrogenase [NAD(+)] to synthesize sn-glycerol 3-phosphate. Second, the mitochondrial outer membrane enzyme glycerol-3-phosphate acyltransferase esterifies an acyl-group to the sn-1 position of sn-glycerol 3-phosphate to form 1-acyl-sn-glycerol 3-phosphate (lysophosphatidic acid or LPA). Third, the enzyme 1-acyl-sn-glycerol-3-phosphate acyltransferase converts LPA into phosphatidic acid (PA or 1,2-diacyl-sn-glycerol 3-phosphate) by esterifying an acyl-group to the sn-2 position of the glycerol backbone. PA is then transferred to the inner mitochondrial membrane to continue cardiolipin synthesis. Fourth, magnesium-dependent phosphatidate cytidylyltransferase catalyzes the conversion of PA into CDP-diacylglycerol. Fifth, CDP-diacylglycerol--glycerol-3-phosphate 3-phosphatidyltransferase synthesizes phosphatidylglycerophosphate (PGP). Sixth, phosphatidylglycerophosphatase and protein-tyrosine phosphatase dephosphorylates PGP to form phosphatidylglycerol (PG). Last, cardiolipin synthase catalyzes the synthesis of cardiolipin by transferring a phosphatidyl group from a second CDP-diacylglycerol to PG. It requires a divalent metal cation cofactor.

Proteins
Glycerol-3-phosphate dehydrogenase [NAD(+)], cytoplasmic (Gpd1, P13707); Glycerol-3-phosphate dehydrogenase [NAD(+)], cytoplasmic (Gpd1, Q5DTS5); 1-Acyl-sn-glycerol-3-phosphate acyltransferase epsilon (Agpat5, Q9D1E8); 1-acyl-sn-glycerol-3-phosphate acyltransferase epsilon (Agpat5, Q8CGN6); Phosphatidate cytidylyltransferase 2 (Cds2, Q99L43); Phosphatidate cytidylyltransferase 2 (Cds2, Q6NSU1); CDP-diacylglycerol--glycerol-3-phosphate 3-phosphatidyltransferase, mitochondrial (Pgs1, Q8BHF7); CDP-diacylglycerol--glycerol-3-phosphate 3-phosphatidyltransferase, mitochondrial (Pgs1, Q8R4R7); Phosphatidylglycerophosphatase and protein-tyrosine phosphatase 1 (Ptpmt1, Q66GT5); Phosphatidylglycerophosphatase and protein-tyrosine phosphatase 1 (Ptpmt1, Q9D622); Glycerol-3-phosphate acyltransferase; Cardiolipin synthase

Genes in the diagram
Gpam, Crls1

Metabolites
Coenzyme A; Cytidine monophosphate; Cytidine triphosphate; Dihydroxyacetone phosphate; Glycerol 3-phosphate; Hydrogen Ion; Isotetradecanoyl-CoA; LysoPA(i-14:0/0:0); NAD; NADH; Pentadecanoyl-CoA; PG(16:0/16:0); Phosphate; Pyrophosphate; Water

Reactions among these elements
1. Dihydroxyacetone phosphate + NADH => Glycerol 3-phosphate + NAD; catalyst: Glycerol-3-phosphate dehydrogenase [NAD(+)], cytoplasmic (Gpd1)
2. Isotetradecanoyl-CoA + Glycerol 3-phosphate => Coenzyme A + LysoPA(i-14:0/0:0); catalyst: Glycerol-3-phosphate acyltransferase